Pathway: Microbial metabolism in diverse environments - Spiroplasma sp. NBRC 100390
KEGG pathway sprn01120
Organism: Spiroplasma sp. NBRC 100390 (Prokaryotes > Bacteria > Mycoplasmatota > Spiroplasma)
Derived from the reference map by orthology, which does not show that the pathway is active here.
Class: Pathway map

[Phosphate acetyltransferase-acetate kinase pathway, acetyl-CoA => acetate (module M00579, complete in this genome)]
1. Acetyl-CoA <=> Acetyl phosphate. Acetyl-CoA + Orthophosphate <=> CoA + Acetyl phosphate (R00230, EC 2.3.1.8). Catalysed by phosphate acetyltransferase: pta (S100390_v1c08370).
2. Acetyl phosphate <=> Acetate. ATP + Acetate <=> ADP + Acetyl phosphate (R00315, EC 2.7.2.1). Catalysed by acetate kinase: ackA (S100390_v1c08360).

[Reductive pentose phosphate cycle (Calvin cycle) (module M00165, partly present)]
1. CO2 + D-Ribulose 1,5-bisphosphate <=> 3-Phospho-D-glycerate. Reaction R00024. No gene is listed for this step.
2. 3-Phospho-D-glycerate <=> 3-Phospho-D-glyceroyl phosphate. ATP + 3-Phospho-D-glycerate <=> ADP + 3-Phospho-D-glyceroyl phosphate (R01512, EC 2.7.2.3). Catalysed by phosphoglycerate kinase: pgk (S100390_v1c01240).
3. 3-Phospho-D-glyceroyl phosphate <=> D-Glyceraldehyde 3-phosphate. D-Glyceraldehyde 3-phosphate + Orthophosphate + NAD+ <=> 3-Phospho-D-glyceroyl phosphate + NADH + H+ (R01061, EC 1.2.1.12). Catalysed by glyceraldehyde 3-phosphate dehydrogenase (phosphorylating): gap (S100390_v1c01480).
4. D-Glyceraldehyde 3-phosphate <=> Glycerone phosphate (R01015, EC 5.3.1.1). Catalysed by triosephosphate isomerase (TIM): tpiA (S100390_v1c01330).
5. D-Glyceraldehyde 3-phosphate + Glycerone phosphate <=> D-Fructose 1,6-bisphosphate. D-Fructose 1,6-bisphosphate <=> Glycerone phosphate + D-Glyceraldehyde 3-phosphate (R01068, EC 4.1.2.13). Catalysed by fructose-bisphosphate aldolase, class II: fbaA (S100390_v1c10240).
6. D-Fructose 1,6-bisphosphate <=> D-Fructose 6-phosphate. D-Fructose 1,6-bisphosphate + H2O <=> D-Fructose 6-phosphate + Orthophosphate (R00762, EC 3.1.3.11). Catalysed by fructose-1,6-bisphosphatase II: glpX (S100390_v1c09180).
7. D-Fructose 6-phosphate + D-Glyceraldehyde 3-phosphate <=> D-Erythrose 4-phosphate + D-Xylulose 5-phosphate (R01067, EC 2.2.1.1). Catalysed by transketolase: tkt (S100390_v1c04460), tkt (S100390_v1c05710).
8. D-Erythrose 4-phosphate + Glycerone phosphate <=> Sedoheptulose 1,7-bisphosphate. Sedoheptulose 1,7-bisphosphate <=> Glycerone phosphate + D-Erythrose 4-phosphate (R01829, EC 4.1.2.13). Catalysed by fructose-bisphosphate aldolase, class II: fbaA.
9. From the product of step 7: D-Erythrose 4-phosphate + D-Fructose 6-phosphate <=> Sedoheptulose 7-phosphate + D-Glyceraldehyde 3-phosphate. Reaction R08575. No gene is listed for this step.
10. From the product of step 8: Sedoheptulose 1,7-bisphosphate <=> Sedoheptulose 7-phosphate. Reaction R01845. No gene is listed for this step.
11. Sedoheptulose 7-phosphate + D-Glyceraldehyde 3-phosphate <=> D-Ribose 5-phosphate + D-Xylulose 5-phosphate (R01641, EC 2.2.1.1). Catalysed by transketolase: tkt.
12. D-Ribose 5-phosphate <=> D-Ribulose 5-phosphate (R01056, EC 5.3.1.6). Catalysed by ribose 5-phosphate isomerase B: rpiB (S100390_v1c01120).
13. From the product of step 11: D-Xylulose 5-phosphate <=> D-Ribulose 5-phosphate. D-Ribulose 5-phosphate <=> D-Xylulose 5-phosphate (R01529, EC 5.1.3.1). Catalysed by ribulose-phosphate 3-epimerase: rpe (S100390_v1c04930), rpe (S100390_v1c08540).
14. D-Ribulose 5-phosphate <=> D-Ribulose 1,5-bisphosphate. Reaction R01523. No gene is listed for this step.

[Pentose phosphate pathway (Pentose phosphate cycle) (module M00004, partly present)]
1. beta-D-Glucose 6-phosphate <=> D-Glucono-1,5-lactone 6-phosphate. Reaction R02736 or R10907. No gene is listed for this step.
2. D-Glucono-1,5-lactone 6-phosphate <=> 6-Phospho-D-gluconate. Reaction R02035. No gene is listed for this step.
3. 6-Phospho-D-gluconate <=> D-Ribulose 5-phosphate. Reaction R01528 or R10221. No gene is listed for this step.
4. D-Ribulose 5-phosphate <=> D-Xylulose 5-phosphate. Reaction R01529 (rpe), as in step 13 of module M00165.
5. From the product of step 3: D-Ribulose 5-phosphate <=> D-Ribose 5-phosphate. Reaction R01056 (rpiB), as in step 12 of module M00165.
6. D-Ribose 5-phosphate + D-Xylulose 5-phosphate <=> Sedoheptulose 7-phosphate + D-Glyceraldehyde 3-phosphate. Reaction R01641 (tkt), as in step 11 of module M00165.
7. Sedoheptulose 7-phosphate + D-Glyceraldehyde 3-phosphate <=> D-Erythrose 4-phosphate + D-Fructose 6-phosphate. Reaction R08575. No gene is listed for this step.
8. D-Erythrose 4-phosphate + D-Xylulose 5-phosphate <=> D-Fructose 6-phosphate + D-Glyceraldehyde 3-phosphate. Reaction R01067 (tkt), as in step 7 of module M00165.
9. D-Fructose 6-phosphate <=> alpha-D-Glucose 6-phosphate. alpha-D-Glucose 6-phosphate <=> D-Fructose 6-phosphate (R13199, EC 5.3.1.9). Catalysed by glucose-6-phosphate isomerase: pgi (S100390_v1c01850).
10. alpha-D-Glucose 6-phosphate <=> beta-D-Glucose 6-phosphate (R02739, EC 5.3.1.9). Catalysed by glucose-6-phosphate isomerase: pgi.

[Further reactions]
* Acetaldehyde <=> Acetyl-CoA. Acetaldehyde + CoA + NAD+ <=> Acetyl-CoA + NADH + H+ (R00228, EC 1.2.1.10). Catalysed by acetaldehyde dehydrogenase / alcohol dehydrogenase: adhE (S100390_v1c04060).
* Glycine <=> L-Serine. 5,10-Methylenetetrahydrofolate + Glycine + H2O <=> Tetrahydrofolate + L-Serine (R00945, EC 2.1.2.1). Catalysed by glycine hydroxymethyltransferase: glyA (S100390_v1c09990).
* 2-Phospho-D-glycerate <=> Phosphoenolpyruvate. 2-Phospho-D-glycerate <=> Phosphoenolpyruvate + H2O (R00658, EC 4.2.1.11). Catalysed by enolase 1/2/3: eno (S100390_v1c08260).
* Formate + Tetrahydrofolate <=> 10-Formyltetrahydrofolate. Tetrahydrofolate + Formate + ATP <=> ADP + Orthophosphate + 10-Formyltetrahydrofolate (R00943, EC 6.3.4.3). Catalysed by formate--tetrahydrofolate ligase: fhs (S100390_v1c06580).
* 10-Formyltetrahydrofolate <=> 5,10-Methenyltetrahydrofolate. 5,10-Methenyltetrahydrofolate + H2O <=> 10-Formyltetrahydrofolate + H+ (R01655, EC 3.5.4.9). Catalysed by methylenetetrahydrofolate dehydrogenase (NADP+) / methenyltetrahydrofolate cyclohydrolase: folD (S100390_v1c06600).
* 5,10-Methenyltetrahydrofolate <=> 5,10-Methylenetetrahydrofolate. 5,10-Methylenetetrahydrofolate + NADP+ <=> 5,10-Methenyltetrahydrofolate + NADPH (R01220, EC 1.5.1.5). Catalysed by methylenetetrahydrofolate dehydrogenase (NADP+) / methenyltetrahydrofolate cyclohydrolase: folD.
* Ascorbate <=> L-Ascorbate 6-phosphate. Protein N(pi)-phospho-L-histidine + Ascorbate <=> Protein histidine + L-Ascorbate 6-phosphate (R07671, EC 2.7.1.194). Catalysed by ascorbate PTS system EIIA or EIIAB component: sgaA (S100390_v1c04890).
* 2-Dehydro-3-deoxy-6-phospho-D-gluconate <=> Pyruvate + D-Glyceraldehyde 3-phosphate. 2-Dehydro-3-deoxy-6-phospho-D-gluconate <=> D-Glyceraldehyde 3-phosphate + Pyruvate (R05605, EC 4.1.2.14). Catalysed by 2-dehydro-3-deoxyphosphogluconate aldolase / (4S)-4-hydroxy-2-oxoglutarate aldolase: kdgA (S100390_v1c04470).
* D-Fructose 6-phosphate <=> D-Fructose 1,6-bisphosphate. ATP + D-Fructose 6-phosphate <=> ADP + D-Fructose 1,6-bisphosphate (R00756, EC 2.7.1.11). Catalysed by 6-phosphofructokinase 1: pfkA (S100390_v1c06940).
* Pyruvate <=> Phosphoenolpyruvate. ATP + Pyruvate <=> ADP + Phosphoenolpyruvate (R00200, EC 2.7.1.40). Catalysed by pyruvate kinase: pyk (S100390_v1c06930).
* Pyruvate <=> Acetyl-CoA. Pyruvate + CoA + NAD+ <=> Acetyl-CoA + CO2 + NADH + H+ (R00209, EC 1.2.1.104). Catalysed by pyruvate dehydrogenase E1 component subunit alpha: pdhA (S100390_v1c02750); pyruvate dehydrogenase E1 component subunit beta: pdhB (S100390_v1c02760); dihydrolipoyl dehydrogenase: pdhD (S100390_v1c02780); pyruvate dehydrogenase E2 component (dihydrolipoyllysine-residue acetyltransferase): pdhC (S100390_v1c02770).
* Pyruvate <=> Acetyl-CoA. Acetyl-CoA + Formate <=> CoA + Pyruvate (R00212, EC 2.3.1.54). Catalysed by formate C-acetyltransferase: pflD (S100390_v1c03180).
* 2-Oxoglutarate <=> Succinyl-CoA. 2-Oxoglutarate + CoA + NAD+ <=> Succinyl-CoA + CO2 + NADH + H+ (R08549, EC 1.2.1.105). Catalysed by dihydrolipoyl dehydrogenase: pdhD.
* D-Glyceraldehyde 3-phosphate <=> 3-Phospho-D-glycerate. D-Glyceraldehyde 3-phosphate + NADP+ + H2O <=> 3-Phospho-D-glycerate + NADPH + H+ (R01058, EC 1.2.1.9). Catalysed by glyceraldehyde-3-phosphate dehydrogenase (NADP+): gapN (S100390_v1c03700).
* D-Ribose 5-phosphate <=> 5-Phospho-alpha-D-ribose 1-diphosphate. ATP + D-Ribose 5-phosphate <=> AMP + 5-Phospho-alpha-D-ribose 1-diphosphate (R01049, EC 2.7.6.1). Catalysed by ribose-phosphate pyrophosphokinase: prsA (S100390_v1c01150).
* L-Serine <=> 5,10-Methylenetetrahydromethanopterin. L-Serine + 5,6,7,8-Tetrahydromethanopterin <=> 5,10-Methylenetetrahydromethanopterin + Glycine + H2O (R09099, EC 2.1.2.1). Catalysed by glycine hydroxymethyltransferase: glyA.
* 2-Phospho-D-glycerate <=> 3-Phospho-D-glycerate (R01518, EC 5.4.2.12). Catalysed by 2,3-bisphosphoglycerate-independent phosphoglycerate mutase: gpmI (S100390_v1c02960).
* alpha-D-Glucose 6-phosphate <=> beta-D-Fructose 6-phosphate (R02740, EC 5.3.1.9). Catalysed by glucose-6-phosphate isomerase: pgi.
* 3'-Phosphoadenylyl sulfate <=> Adenylyl sulfate. 3'-Phosphoadenylyl sulfate + H2O <=> Adenylyl sulfate + Orthophosphate (R00508, EC 3.1.3.7). Catalysed by bifunctional oligoribonuclease and PAP phosphatase NrnA: nrnA (S100390_v1c00340).
* Hydrogen sulfide <=> Sulfur. Hydrogen sulfide + NAD+ <=> Sulfur + NADH + H+ (R10419, EC 1.8.1.18). Catalysed by CoA-dependent NAD(P)H sulfur oxidoreductase: nox (S100390_v1c00280).
* Hydrogen sulfide <=> Sulfur. Hydrogen sulfide + NADP+ <=> Sulfur + NADPH + H+ (R10438, EC 1.8.1.18). Catalysed by CoA-dependent NAD(P)H sulfur oxidoreductase: nox.
* Carbamoyl phosphate <=> Ammonia + CO2. ATP + Ammonia + HCO3- <=> ADP + Carbamoyl phosphate + H2O (R00150, EC 2.7.2.2). Catalysed by carbamate kinase: arcC (S100390_v1c01800).
* Ethanol <=> Acetaldehyde. Ethanol + NAD+ <=> Acetaldehyde + NADH + H+ (R00754, EC 1.1.1.1). Catalysed by acetaldehyde dehydrogenase / alcohol dehydrogenase: adhE.
* D-Fructose 1-phosphate <=> Glycerone phosphate. D-Fructose 1-phosphate <=> Glycerone phosphate + D-Glyceraldehyde (R02568, EC 4.1.2.13). Catalysed by fructose-bisphosphate aldolase, class II: fbaA.
* beta-D-Glucose <=> beta-D-Glucose 6-phosphate. ATP + beta-D-Glucose <=> ADP + beta-D-Glucose 6-phosphate (R01600, EC 2.7.1.2). Catalysed by glucokinase: glk (S100390_v1c00760).
* alpha-D-Glucose <=> alpha-D-Glucose 6-phosphate. ATP + alpha-D-Glucose <=> ADP + alpha-D-Glucose 6-phosphate (R01786, EC 2.7.1.2). Catalysed by glucokinase: glk.
* D-Glucose 1-phosphate <=> alpha-D-Glucose 6-phosphate (R00959, EC 5.4.2.2). Catalysed by phosphoglucomutase: manB (S100390_v1c02700).
* Butanal <=> Butanoyl-CoA. Butanal + CoA + NAD+ <=> Butanoyl-CoA + NADH + H+ (R01172, EC 1.2.1.10). Catalysed by acetaldehyde dehydrogenase / alcohol dehydrogenase: adhE.
* (S)-Lactate <=> Pyruvate. (S)-Lactate + NAD+ <=> Pyruvate + NADH + H+ (R00703, EC 1.1.1.27). Catalysed by L-lactate dehydrogenase: ldh (S100390_v1c04110).
* N-Succinyl-LL-2,6-diaminoheptanedioate <=> LL-2,6-Diaminoheptanedioate. N-Succinyl-LL-2,6-diaminoheptanedioate + H2O <=> Succinate + LL-2,6-Diaminoheptanedioate (R02734, EC 3.5.1.18). Catalysed by succinyl-diaminopimelate desuccinylase: pepV (S100390_v1c03100).
* D-Fructose <=> D-Fructose 1-phosphate. Protein N(pi)-phospho-L-histidine + D-Fructose <=> Protein histidine + D-Fructose 1-phosphate (R03232, EC 2.7.1.202). Catalysed by fructose PTS system EIIBC or EIIC component: fruA (S100390_v1c00600), fruA (S100390_v1c08660).
* D-Allose 6-phosphate <=> D-Allulose 6-phosphate (R09030, EC 5.3.1.6). Catalysed by ribose 5-phosphate isomerase B: rpiB.
* trans-3-Chloro-2-propene-1-ol <=> trans-3-Chloroallyl aldehyde. trans-3-Chloro-2-propene-1-ol + NAD+ <=> trans-3-Chloroallyl aldehyde + NADH + H+ (R05233, EC 1.1.1.1). Catalysed by acetaldehyde dehydrogenase / alcohol dehydrogenase: adhE.
* cis-3-Chloro-2-propene-1-ol <=> cis-3-Chloroallyl aldehyde. cis-3-Chloro-2-propene-1-ol + NAD+ <=> cis-3-Chloroallyl aldehyde + NADH + H+ (R05234, EC 1.1.1.1). Catalysed by acetaldehyde dehydrogenase / alcohol dehydrogenase: adhE.
* 1-Hydroxymethylnaphthalene <=> 1-Naphthaldehyde. 1-Hydroxymethylnaphthalene + NAD+ <=> 1-Naphthaldehyde + NADH + H+ (R06917, EC 1.1.1.1). Catalysed by acetaldehyde dehydrogenase / alcohol dehydrogenase: adhE.
* (2-Naphthyl)methanol <=> 2-Naphthaldehyde. (2-Naphthyl)methanol + NAD+ <=> 2-Naphthaldehyde + NADH + H+ (R06927, EC 1.1.1.1). Catalysed by acetaldehyde dehydrogenase / alcohol dehydrogenase: adhE.
* scyllo-Inositol <=> 2,4,6/3,5-Pentahydroxycyclohexanone. scyllo-Inositol + NADP+ <=> 2,4,6/3,5-Pentahydroxycyclohexanone + NADPH + H+ (R09954, EC 1.1.1.-). Catalysed by scyllo-inositol 2-dehydrogenase (NADP+): S100390_v1c00750, S100390_v1c08120.

[Modules complete in this genome]
* Phosphate acetyltransferase-acetate kinase pathway, acetyl-CoA => acetate (M00579)
* Sulfur reduction, sulfur => sulfide (M00986)
